EMBL GEMs Lactobacillus salivarius UCC118: Transport, extracellular
Organism: Lactobacillus salivarius UCC118
35 reactions and 19 genes.
The model file names no subsystems; reactions are grouped by the subsystem or pathway that their identifiers have in BiGG, VMH, KEGG or MetaCyc, so a group may be only a fragment of its pathway.

reaction | equation | compartment | EC | gene rule | PMID
ACALDt: Acetaldehyde reversible transport | Acetaldehyde [extracellular space] <-> Acetaldehyde [cytosol] | several | - | none (spontaneous) | -
ACNAMt2: N-acetylneuraminate proton symport | N-Acetylneuraminate [extracellular space] + H+ [extracellular space] -> N-Acetylneuraminate [cytosol] + H+ [cytosol] | several | - | - | -
AKGMAL: Alpha ketoglutaratemalate transporter | 2-Oxoglutarate [cytosol] + L-Malate [extracellular space] <-> L-Malate [cytosol] + 2-Oxoglutarate [extracellular space] | several | - | YP_536213.1 | -
ARAB_Dt: D arabinose reversible transport | D Arabinose [extracellular space] <-> D Arabinose [cytosol] | several | - | - | -
ARGt2r: L arganine reversible transport via proton symport | L-Arginine [extracellular space] + H+ [extracellular space] -> L-Arginine [cytosol] + H+ [cytosol] | several | - | YP_536338.1 | -
BUTt2r: Butyrate transport via proton symport, reversible | Butyrate (n-C4:0) [extracellular space] + H+ [extracellular space] <-> Butyrate (n-C4:0) [cytosol] + H+ [cytosol] | several | - | - | -
CO2t: CO2 transporter via diffusion | CO2 [extracellular space] <-> CO2 [cytosol] | several | - | none (spontaneous) | -
CYTDt4: Cytidine transport in via sodium symport | Cytidine [extracellular space] + Sodium [extracellular space] -> Cytidine [cytosol] + Sodium [cytosol] | several | - | YP_536620.1 | -
DCYTt2: Deoxycytidine transport in via proton symport | Deoxycytidine [extracellular space] + H+ [extracellular space] -> Deoxycytidine [cytosol] + H+ [cytosol] | several | - | - | -
DRIBabc: Deoxyribose transport via ABC system | ATP [cytosol] + H2O [cytosol] + Deoxyribose [extracellular space] -> ADP [cytosol] + H+ [cytosol] + Phosphate [cytosol] + Deoxyribose [cytosol] | several | - | - | -
ETHAt: Ethanolamine transport via diffusion  extracellular | Ethanolamine [extracellular space] <-> Ethanolamine [cytosol] | several | - | - | -
GLCt2: D-glucose transport in via proton symport | D-Glucose [extracellular space] + H+ [extracellular space] -> D-Glucose [cytosol] + H+ [cytosol] | several | - | YP_534982.1 | -
GLYALDt: Glyceraldehyde facilitated diffusion | D-Glyceraldehyde [extracellular space] <-> D-Glyceraldehyde [cytosol] | several | - | YP_535012.1 | -
GLYCt: Glycerol transport via channel | Glycerol [cytosol] <-> Glycerol [extracellular space] | several | - | YP_535012.1 or YP_535358.1 | -
GLYt2r: Glycine reversible transport via proton symport | Glycine [extracellular space] + H+ [extracellular space] <-> Glycine [cytosol] + H+ [cytosol] | several | - | YP_535326.1 or YP_536585.1 | -
GUAt2r: Guanine reversible transport via proton symport | Guanine [extracellular space] + H+ [extracellular space] -> Guanine [cytosol] + H+ [cytosol] | several | - | YP_535249.1 or YP_535916.1 | -
H2Ot: H2O transport via diffusion | H2O [extracellular space] <-> H2O [cytosol] | several | - | none (spontaneous) | -
H2St | Hydrogen sulfide [extracellular space] <-> Hydrogen sulfide [cytosol] | several | - | none (spontaneous) | -
HXANt2r: Hypoxanthine reversible transport via proton symport | H+ [extracellular space] + Hypoxanthine [extracellular space] -> H+ [cytosol] + Hypoxanthine [cytosol] | several | - | YP_535249.1 or YP_535916.1 | -
Kt2r: Potassium reversible transport  via proton symport | H+ [extracellular space] + Potassium [extracellular space] -> H+ [cytosol] + Potassium [cytosol] | several | - | YP_534973.1 or YP_536174.1 | -
LCTSt: Lactose transport via proton symport | H+ [extracellular space] + Lactose [extracellular space] <-> H+ [cytosol] + Lactose [cytosol] | several | - | - | -
LYSt2r: L lysine reversible transport via proton symport | H+ [extracellular space] + L-Lysine [extracellular space] -> H+ [cytosol] + L-Lysine [cytosol] | several | - | YP_535086.1 | -
NAt3_1: Sodium proton antiporter  HNA is 11 | Sodium [cytosol] + H+ [extracellular space] -> H+ [cytosol] + Sodium [extracellular space] | several | - | YP_535748.1 or YP_536266.1 or YP_536514.1 | -
NAt3_15: Sodium proton antiporter (H:NA is 1.5) | 2 Sodium [cytosol] + 3 H+ [extracellular space] -> 3 H+ [cytosol] + 2 Sodium [extracellular space] | several | - | YP_536514.1 | -
NCAMUP: Nicotinamide acid uptake | Nicotinamide [extracellular space] -> Nicotinamide [cytosol] | several | - | - | -
NH4t: Ammonia reversible transport | Ammonium [extracellular space] <-> Ammonium [cytosol] | several | - | YP_535133.1 (can also be spontaneous) | -
O2t: O2 transport  diffusion | O2 [extracellular space] <-> O2 [cytosol] | several | - | none (spontaneous) | -
PNTOt2: Pantothenate reversible transport via proton symport | H+ [extracellular space] + (R)-Pantothenate [extracellular space] <-> H+ [cytosol] + (R)-Pantothenate [cytosol] | several | - | - | -
PTRCORNt7: Putrescine/ornithine antiporter | Ornithine [cytosol] + Putrescine [extracellular space] <-> Putrescine [cytosol] + Ornithine [extracellular space] | several | - | YP_536329.1 | -
SPMDt3: Spermidine transport out via proton antiport | Spermidine [cytosol] + H+ [extracellular space] -> H+ [cytosol] + Spermidine [extracellular space] | several | - | - | -
THMDt4: Thymidine transport in via sodium symport | Sodium [extracellular space] + Thymidine [extracellular space] -> Sodium [cytosol] + Thymidine [cytosol] | several | - | YP_536620.1 | -
THMt2: Thiamine transport in via proton symport | H+ [extracellular space] + Thiamin [extracellular space] -> H+ [cytosol] + Thiamin [cytosol] | several | - | - | -
UREAt: Urea transport via facilitate diffusion | Urea [extracellular space] <-> Urea [cytosol] | several | - | YP_535012.1 | -
URIt4: Uridine transport in via sodium symport | Sodium [extracellular space] + Uridine [extracellular space] -> Sodium [cytosol] + Uridine [cytosol] | several | - | YP_536620.1 | -
XANt: Xanthine reversible transport | Xanthine [extracellular space] <-> Xanthine [cytosol] | several | - | YP_536198.1 | -